Folate Metabolism in GEM for L.reuteri by templateiNF517
Subsystem of Lreu_from_iNF517 (Lactobacillus_reuteri_MM41A_GEM), a genome-scale metabolic model of GEM for L.reuteri by templateiNF517. It holds 6 reactions and 5 genes.
The model file names no subsystems; reactions are grouped by the subsystem or pathway that their identifiers have in BiGG, VMH, KEGG or MetaCyc, so a group may be only a fragment of its pathway.

reaction | equation | compartment | EC | gene rule | PMID
FTHFLi: Formate-tetrahydrofolate ligase | ATP + Formate + 5,6,7,8-Tetrahydrofolate → 10-Formyltetrahydrofolate + ADP + Phosphate | cytosol | 6.3.4.3 | MBLCLPDI_00137 | -
MTHFC: Methenyltetrahydrofolate cyclohydrolase | H2O + 5,10-Methenyltetrahydrofolate ⇌ 10-Formyltetrahydrofolate + H+ | cytosol | 3.5.4.9 | MBLCLPDI_01316 | -
HPPK: 2-amino-4-hydroxy-6-hydroxymethyldihydropteridine diphosphokinase | 2 Amino 4 hydroxy 6 hydroxymethyl 7 8 dihydropteridine + ATP → 2 Amino 4 hydroxy 6 hydroxymethyl 7 8 dihydropteridine diphosphate + AMP + H+ | cytosol | - | MBLCLPDI_01414 | -
FOLD3: Dihydropteroate synthase | 2 Amino 4 hydroxy 6 hydroxymethyl 7 8 dihydropteridine diphosphate + 4-Aminobenzoate → Dihydropteroate + Diphosphate | cytosol | 2.5.1.15 | MBLCLPDI_01411 | -
MTHFD: Methylenetetrahydrofolate dehydrogenase (NADP) | 5,10-Methylenetetrahydrofolate + NADP+ ⇌ 5,10-Methenyltetrahydrofolate + NADPH | cytosol | 1.5.1.5 | MBLCLPDI_01316 | -
THFGLUS: TetrahydrofolateL glutamate gamma ligase  ADP forming | ATP + L-Glutamate + 5,6,7,8-Tetrahydrofolate ⇌ ADP + H+ + Phosphate + Tetrahydrofolyl Glu 2 | cytosol | 6.3.2.17 | MBLCLPDI_00560 | -

Genes: MBLCLPDI_01411, MBLCLPDI_00137, MBLCLPDI_01414, MBLCLPDI_01316, MBLCLPDI_00560